One subsystem of AGORA2 Helicobacter pylori J99, a genome-scale metabolic model of Helicobacter pylori J99, version 2.01: 18 reactions and 16 genes.
Reactions are grouped by the subsystem they have in other AGORA2 strains.

- Ethanol + NAD+ ⇌ Acetaldehyde + H+ + NADH in the cytoplasm. alcohol dehydrogenase (ethanol) (EC 1.1.1.1, 1.1.1.71), encoded by YH61_RS05245 or YH61_RS07395 or YH61_RS07395 or YH61_RS05245. Rhea 25293; KEGG R00754; MetaNetX MNXR95725.
- D-Glycerate 2-phosphate ⇌ H2O + Phosphoenolpyruvate in the cytoplasm. Enolase (EC 4.2.1.11), encoded by 85963.7.162_3.peg. Rhea 10167; KEGG R00658; MetaNetX MNXR97932.
- D-Fructose 1,6-bisphosphate ⇌ Dihydroxyacetone phosphate + Glyceraldehyde 3-phosphate in the cytoplasm. Fructose-Bisphosphate Aldolase (EC 4.1.2.13), encoded by 85963.7.184_5.peg. Rhea 14732; KEGG R01068; MetaNetX MNXR99459.
- Dihydroxyacetone phosphate ⇌ Glyceraldehyde 3-phosphate in the cytoplasm. Triose-Phosphate Isomerase (EC 5.3.1.1), encoded by 85963.7.203_45.peg. KEGG R01015; MetaNetX MNXR104918.
- D-Fructose 1,6-bisphosphate + H2O → D-Fructose 6-phosphate + phosphate in the cytoplasm. Fructose-Bisphosphatase (EC 3.1.3.11), encoded by 85963.7.1565_8.peg. MetaNetX MNXR99465.
- beta-D-glucose 6-phosphate ⇌ D-Fructose 6-phosphate in the cytoplasm. beta-D-Glucose 6-phosphate ketol-isomerase (EC 5.3.1.9), encoded by YH61_RS07050 or WP_000957659.1. MetaNetX MNXR82946.
- D-Glucose 6-phosphate ⇌ D-Fructose 6-phosphate in the cytoplasm. Glucose-6-Phosphate Isomerase (EC 5.3.1.9), encoded by 85963.7.1186_27.peg. MetaNetX MNXR102535.
- ATP + D-glucose → ADP + D-Glucose 6-phosphate + H+ in the cytoplasm. Hexokinase (D-Glucose:ATP) (EC 2.7.1.1, 2.7.1.2), encoded by YH61_RS07400 or WP_001126913.1. Rhea 17828; KEGG R00299; MetaNetX MNXR100612.
- D-Glucose 6-phosphate ⇌ beta-D-glucose 6-phosphate in the cytoplasm. alpha-D-Glucose 6-phosphate ketol-isomerase (EC 5.3.1.9), encoded by YH61_RS07050 or WP_000957659.1. MetaNetX MNXR69084.
- D-Glucose 1-phosphate ⇌ D-Glucose 6-phosphate in the cytoplasm. Phosphoglucomutase (EC 5.4.2.2, 5.4.2.5, 5.4.2.8), encoded by YH61_RS06480. KEGG R08639; MetaNetX MNXR102548.
- ATP + beta D-glucose → ADP + beta-D-glucose 6-phosphate + H+ in the cytoplasm. ATPD-glucose 6-phosphotransferase (EC 2.7.1.1), encoded by YH61_RS07400 or WP_001126913.1. MetaNetX MNXR5673.
- D-Glycerate 2-phosphate ⇌ 3-Phospho-D-glycerate in the cytoplasm. Phosphoglycerate Mutase (EC 5.4.2.1, 5.4.2.11, 5.4.2.12), encoded by 85963.7.991_34.peg. Rhea 15904; KEGG R01518; MetaNetX MNXR102547.
- 3-Phospho-D-glycerate + ATP ⇌ 3-Phospho-D-glyceroyl phosphate + ADP in the cytoplasm. Phosphoglycerate Kinase (EC 2.7.2.3), encoded by 85963.7.1368_30.peg. Rhea 14804; KEGG R01512; MetaNetX MNXR102538.
- 3-Phospho-D-glyceroyl phosphate ⇌ 2,3-bisphosphonato-D-glycerate(5-) + H+ in the cytoplasm. Diphosphoglyceromutase (EC 5.4.2.4), encoded by YH61_RS06480. MetaNetX MNXR97765.
- ATP + H2O + Pyruvate → AMP + 2 H+ + Phosphoenolpyruvate + phosphate in the cytoplasm. phosphoenolpyruvate synthase (EC 2.7.9.2), encoded by YH61_RS04310 or WP_046655871.1. MetaNetX MNXR4414.
- H+ + lipoamide + Pyruvate → S-Acetyldihydrolipoamide + CO2 in the cytoplasm. pyruvate dehydrogenase (lipoamide) (EC 1.2.4.1), no gene assigned.
- S-Acetyldihydrolipoamide + CoA ⇌ Acetyl-CoA + dihydrolipoamide in the cytoplasm. pyruvate dehydrogenase (dihydrolipoamide) reversible (EC 2.3.1.12), no gene assigned. MetaNetX MNXR55828.
- dihydrolipoamide + NAD+ → H+ + lipoamide + NADH in the cytoplasm. pyruvate dehydrogenase (dihydrolipoamide dehydrogenase) (EC 1.8.1.4), no gene assigned. MetaNetX MNXR55548.

Genes: YH61_RS05245, YH61_RS07395, YH61_RS06480, 85963.7.162_3.peg, 85963.7.184_5.peg, 85963.7.1565_8.peg, YH61_RS07050, WP_000957659.1, YH61_RS07400, WP_001126913.1, 85963.7.1186_27.peg, 85963.7.1368_30.peg, 85963.7.991_34.peg, YH61_RS04310, WP_046655871.1, 85963.7.203_45.peg

Subsystem: Glycolysis/gluconeogenesis